Path2Models BMID000000140562: genome-scale metabolic model of Geobacter sulfurreducens (strain ATCC 51573 / DSM 12127 / PCA)
Generated automatically from KEGG and MetaCyc with the SuBliMinaL Toolbox for the Path2Models project (PMID 24180668). The file also holds 1554 placeholder transport steps without genes, one for each metabolite, which are not listed.

The model has 1551 reactions, 3047 metabolites and 1203 genes. Metabolites by compartment: intracellular 1507, extracellular 1507, biomass 33.
The model assigns no subsystems; reactions are grouped by the KEGG pathway of their KEGG reaction, so a group may be only a fragment of its pathway. Arrows are two-way because the pipeline did not curate directions.

Subsystems (reactions, genes):
- Reactions with no subsystem: 622, 413
- Purine metabolism: 75, 73
- Pyrimidine metabolism: 56, 61
- Porphyrin and chlorophyll metabolism: 51, 52
- Arginine and proline metabolism: 48, 51
- Fatty acid biosynthesis: 44, 18
- Glycolysis / Gluconeogenesis: 41, 64
- Pyruvate metabolism: 37, 70
- Amino sugar and nucleotide sugar metabolism: 35, 44
- Cysteine and methionine metabolism: 34, 48
- Glycine, serine and threonine metabolism: 29, 42
- Phenylalanine, tyrosine and tryptophan biosynthesis: 29, 44
- Alanine, aspartate and glutamate metabolism: 28, 41
- Aminoacyl-tRNA biosynthesis: 27, 54
- Citrate cycle (TCA cycle): 26, 49
- Methane metabolism: 26, 59
- Carbon fixation pathways in prokaryotes: 26, 74
- Glyoxylate and dicarboxylate metabolism: 26, 45
- One carbon pool by folate: 26, 23
- Valine, leucine and isoleucine biosynthesis: 24, 20
- Pantothenate and CoA biosynthesis: 20, 28
- Folate biosynthesis: 20, 17
- Nicotinate and nicotinamide metabolism: 20, 18
- Carbon fixation in photosynthetic organisms: 19, 34
- Valine, leucine and isoleucine degradation: 19, 29
- Starch and sucrose metabolism: 18, 27
- Glycerophospholipid metabolism: 18, 32
- Lipopolysaccharide biosynthesis: 18, 24
- Biotin metabolism: 17, 18
- Terpenoid backbone biosynthesis: 17, 23
- Pentose phosphate pathway: 16, 26
- Lysine biosynthesis: 16, 23
- Nitrogen metabolism: 15, 29
- Fructose and mannose metabolism: 14, 22
- Ubiquinone and other terpenoid-quinone biosynthesis: 14, 12
- Peptidoglycan biosynthesis: 14, 18
- Tyrosine metabolism: 13, 6
- Galactose metabolism: 12, 12
- Butanoate metabolism: 11, 22
- Histidine metabolism: 10, 22
- Thiamine metabolism: 10, 15
- Riboflavin metabolism: 10, 8
- Propanoate metabolism: 9, 14
- Lysine degradation: 9, 8
- Tryptophan metabolism: 9, 6
- Selenocompound metabolism: 9, 14
- Biosynthesis of unsaturated fatty acids: 8, 12
- Sulfur metabolism: 8, 11
- Phenylalanine metabolism: 8, 14
- Vitamin B6 metabolism: 8, 4
- Benzoate degradation: 7, 7
- Streptomycin biosynthesis: 7, 12
- Taurine and hypotaurine metabolism: 6, 17
- D-Glutamine and D-glutamate metabolism: 6, 18
- Glutathione metabolism: 6, 5
- Glycerolipid metabolism: 6, 12
- Naphthalene degradation: 6, 2
- Lipoic acid metabolism: 6, 3
- Steroid degradation: 6, 0
- Inositol phosphate metabolism: 5, 3
- Fatty acid degradation: 5, 12
- C5-Branched dibasic acid metabolism: 5, 9
- Polyketide sugar unit biosynthesis: 4, 9
- Xylene degradation: 4, 3
- Pentose and glucuronate interconversions: 3, 7
- Cyanoamino acid metabolism: 3, 6
- Glucosinolate biosynthesis: 3, 2
- Geraniol degradation: 3, 1
- beta-Alanine metabolism: 3, 5
- Isoquinoline alkaloid biosynthesis: 3, 4
- Chloroalkane and chloroalkene degradation: 3, 4
- Phenylpropanoid biosynthesis: 3, 1
- Styrene degradation: 3, 1
- Biosynthesis of siderophore group nonribosomal peptides: 3, 4
- Novobiocin biosynthesis: 2, 5
- Tropane, piperidine and pyridine alkaloid biosynthesis: 2, 5
- Dioxin degradation: 2, 3
- Phosphonate and phosphinate metabolism: 2, 2
- D-Alanine metabolism: 2, 4
- Sesquiterpenoid and triterpenoid biosynthesis: 2, 4
- Sphingolipid metabolism: 2, 1
- Retinol metabolism: 2, 1
- Aminobenzoate degradation: 2, 3
- Monoterpenoid biosynthesis: 2, 0
- Chlorocyclohexane and chlorobenzene degradation: 2, 1
- Ascorbate and aldarate metabolism: 1, 3
- Benzoxazinoid biosynthesis: 1, 4
- Butirosin and neomycin biosynthesis: 1, 1
- Biosynthesis of vancomycin group antibiotics: 1, 3
- Tetracycline biosynthesis: 1, 4
- Aflatoxin biosynthesis: 1, 4
- Nitrotoluene degradation: 1, 4
- Fatty acid elongation: 1, 3
- Zeatin biosynthesis: 1, 1
- N-Glycan biosynthesis: 1, 1
- Biosynthesis of ansamycins: 1, 3
- Toluene degradation: 1, 1
- Polycyclic aromatic hydrocarbon degradation: 1, 0

Biomass reaction BIOMASS_REACTION: glycine + L-tyrosine zwitterion + L-aspartate(1-) + L-lysinium(1+) + L-threonine zwitterion + L-isoleucine zwitterion + L-leucine zwitterion + L-valine zwitterion + L-argininium(1+) + L-asparagine zwitterion + glutamate(1-) + L-glutamine zwitterion + L-proline + L-histidine zwitterion + L-alanine zwitterion + L-serine + L-cysteine zwitterion + L-methionine zwitterion + L-phenylalanine + L-tryptophan zwitterion + AMP + GMP(3-) + CMP + UMP(2-) + dAMP + dGMP(2-) + dCMP(2-) + dTMP + glycogen + ATP => ADP + phosphate + biomass